NT5020 (franciscozorrilla/melanie_screen_GEMs): Pyruvate metabolism
Organism: an organism or community that the file does not name
10 reactions and 13 genes.
The model file names no subsystems; reactions are grouped by the subsystem or pathway that their identifiers have in BiGG, VMH, KEGG or MetaCyc, so a group may be only a fragment of its pathway.

reaction | equation | compartment | EC | gene rule | PMID
Acetaldehyde dehydrogenase (acetylating) | Acetaldehyde + CoA + NAD+ <=> Acetyl-CoA + H+ + NADH | cytosol | 1.2.1.10 | NC_014371_1_5 | -
Phosphotransacetylase | Acetyl-CoA + Phosphate <=> Acetyl phosphate + CoA | cytosol | 2.3.1.8 | NC_014370_1_1226 or NC_014370_1_760 | -
Acetate kinase | Acetate + ATP <=> Acetyl phosphate + ADP | cytosol | 2.7.2.15 | NC_014370_1_1227 or NC_014371_1_457 | -
D-Lactaldehyde NAD+ oxidoreductase (glutathione-formylating) | Reduced glutathione + D-Lactaldehyde + NAD+ <=> H+ + (R)-S-Lactoylglutathione + NADH | cytosol | - | - | -
D-lactate dehydrogenase | D-Lactate + NAD+ <=> H+ + NADH + Pyruvate | cytosol | 1.1.1.28 | NC_014370_1_797 | -
Pyruvate formate lyase | CoA + Pyruvate => Acetyl-CoA + Formate | cytosol | 2.3.1.54 | NC_014371_1_134 or NC_014371_1_722 or NC_014371_1_723 or (NC_014371_1_722 and NC_014371_1_723) | -
Pyruvate flavodoxin oxidoreductase | CoA + H+ + Pyruvate + Flavodoxin (oxidized) - obsolete => Acetyl-CoA + CO2 + Flavodoxin (reduced) - obsolete | cytosol | 1.2.7.-, 1.2.7.1 | NC_014370_1_537 or NC_014370_1_85 | -
Pyruvate synthase | CoA + 2 Flavodoxin semi oxidized + Pyruvate => Acetyl-CoA + CO2 + 2 Flavodoxin reduced + H+ | cytosol | - | NC_014370_1_537 | -
Sodium transport out via ABC system | ATP [cytosol] + H2O [cytosol] + Sodium [cytosol] => ADP [cytosol] + H+ [cytosol] + Phosphate [cytosol] + Sodium [extracellular space] | several | 3.6.3.15, 3.6.3.7 | NC_014370_1_637 | -
Oxaloacetate decarboxylase | H+ + Oxaloacetate => CO2 + Pyruvate | cytosol | 4.1.1.3 | NC_014371_1_589 | -